Sulfur metabolism in Streptococcus pyogenes M1 GAS
Subsystem of 160490.10 (emmamglass/PATHGENN), a genome-scale metabolic model of Streptococcus pyogenes M1 GAS. It holds 4 reactions and 4 genes.
The model file names no subsystems; reactions are grouped by the subsystem or pathway that their identifiers have in BiGG, VMH, KEGG or MetaCyc, so a group may be only a fragment of its pathway.
Gene identifiers with a prefix, such as frx:F7310_00590, appear to be sequence matches in KEGG and can belong to other species.

reaction | equation | compartment | EC | gene rule | PMID
thiosulfate:cyanide sulfurtranserase | HCN + H2S2O3 <=> Thiocyanate + H+ + Sulfite | cytosol | 2.8.1.1 | frx:F7310_00590 | -
alkanesulfonate, reduced-FMN:oxygen oxidoreductase | Alkanesulfonate + O2 + FMNH2 <=> H2O + FMN + Sulfite + RCHO | cytosol | 1.14.14.5 | pam:PANA_1376 | -
3'-Phospho-5'-Adenylyl Sulfate 3'-Phosphohydrolase | H2O + 3-phosphoadenylylsulfate => Phosphate + APS | cytosol | 3.1.3.7 | roc:HF520_08895 or spy:SPy_0720 | -
L-Homocysteine Hydrogen-Sulfide-Lyase (Deaminating; 2-Oxobutanoate-Forming) | H2O + Homocysteine => NH3 + H+ + 2-Oxobutyrate + H2S | cytosol | 4.4.1.2 | - | -

Genes: frx:F7310_00590, roc:HF520_08895, spy:SPy_0720, pam:PANA_1376